AGORA2 Enterococcus faecalis TX1302: Fructose and mannose metabolism
Organism: Enterococcus faecalis TX1302
7 reactions and 5 genes.

- D-Fructose 1-phosphate <=> Dihydroxyacetone phosphate + D-Glyceraldehyde in the cytosol. D-Fructose 1-Phosphate D-Glyceraldehyde-3-Phosphate-Lyase (EC 4.1.2.13), encoded by HMPREF9516_RS07355. Rhea 30854; KEGG R02568; MetaNetX MNXR99460.
- ATP + D-Mannose => ADP + H+ + D-Mannose 6-phosphate in the cytosol. Hexokinase (D-Mannose:ATP) (EC 2.7.1.1, 2.7.1.7), no gene assigned. Rhea 11031; KEGG R01326; MetaNetX MNXR95795.
- D-Mannose 6-phosphate <=> D-Fructose 6-phosphate in the cytosol. Mannose-6-Phosphate Isomerase (EC 5.3.1.8), encoded by HMPREF9516_RS10045. KEGG R01819; MetaNetX MNXR101382.
- D-Mannitol 1-phosphate + NAD+ <=> D-Fructose 6-phosphate + H+ + NADH in the cytosol. mannitol-1-phosphate 5-dehydrogenase (EC 1.1.1.17), encoded by HMPREF9516_RS04170. MetaNetX MNXR83262.
- NAD+ + D-Sorbitol 6-phosphate <=> D-Fructose 6-phosphate + H+ + NADH in the cytosol. sorbitol-6-phosphate dehydrogenase (EC 1.1.1.140), encoded by HMPREF9516_RS06525. MetaNetX MNXR84172.
- D-Mannose 1-phosphate <=> D-Mannose 6-phosphate in the cytosol. Phosphomannomutase (EC 5.4.2.8), encoded by HMPREF9516_RS10595. Rhea 11143; KEGG R01818; MetaNetX MNXR101729.
- ATP + D-Fructose => ADP + D-Fructose 6-phosphate + H+ in the cytosol. Hexokinase (D-Fructose:ATP) (EC 2.7.1.1, 2.7.1.4), no gene assigned. KEGG R00867; MetaNetX MNXR100614.